One subsystem of filtered-Reactions.tbl (DriesClose/Validation-PaRMMoSaHN), a genome-scale metabolic model of an organism or community that the file does not name: 13 reactions and 2 genes.

reaction | equation | compartment | EC | gene rule | PMID
5alpha-pregnane-3,20-dione:NADP+ 5-oxidoreductase | H+ + NADPH + Progesterone => NADP + 5alpha-Pregnane-3,20-dione | cytosol | 1.3.1.22, 1.3.1.4, 1.3.1.30 | EABAIN_02840 | -
3alpha-hydroxy-5alpha-pregnan-20-one:NADP+ 3-oxidoreductase(A-specific) | H+ + NADPH + 5alpha-Pregnane-3,20-dione <=> NADP + 3-alpha-OH DHP | cytosol | 1.1.1.213 | EABAIN_01540 | -
Androsterone:NAD+ oxidoreductase | NAD + Androsterone <=> H+ + NADH + Androstanedione | cytosol | 1.1.1.213 | EABAIN_01540 | -
Androsterone:NADP+ oxidoreductase | NADP + Androsterone <=> H+ + NADPH + Androstanedione | cytosol | 1.1.1.213 | EABAIN_01540 | -
5alpha-cholestan-3-one:NADP+ delta4-oxidoreductase | H+ + NADPH + Cholestenone => NADP + 5alpha-Cholestan-3-one | cytosol | 1.3.1.22, 1.3.1.4, 1.3.1.30 | EABAIN_02840 | -
4,5alpha-dihydrocortisone:NADP+ delta4-oxidoreductase | H+ + NADPH + Cortisone => NADP + 4,5alpha-Dihydrocortisone | cytosol | 1.3.1.22, 1.3.1.4, 1.3.1.30 | EABAIN_02840 | -
3alpha,7alpha-Dihydroxy-5beta-cholestane:NAD+ oxidoreductase (B-specific) | NAD + 5beta-Cholestane-3alpha,7alpha-diol <=> H+ + NADH + 7alpha-Hydroxy-5beta-cholestan-3-one | cytosol | 1.1.1.213 | EABAIN_01540 | -
3alpha,7alpha-Dihydroxy-5beta-cholestane:NADP+ oxidoreductase (B-specific) | NADP + 5beta-Cholestane-3alpha,7alpha-diol <=> H+ + NADPH + 7alpha-Hydroxy-5beta-cholestan-3-one | cytosol | 1.1.1.213 | EABAIN_01540 | -
3alpha,7alpha,12alpha-Trihydroxy-5beta-cholestane:NAD+ oxidoreductase (B-specific) | NAD + 3alpha,7alpha,12alpha-Trihydroxycoprostane <=> H+ + NADH + 7alpha,12alpha-Dihydroxy-5beta-cholestan-3-one | cytosol | 1.1.1.213 | EABAIN_01540 | -
3alpha,7alpha,12alpha-Trihydroxy-5beta-cholestane:NADP+ oxidoreductase (B-specific) | NADP + 3alpha,7alpha,12alpha-Trihydroxycoprostane <=> H+ + NADPH + 7alpha,12alpha-Dihydroxy-5beta-cholestan-3-one | cytosol | 1.1.1.213 | EABAIN_01540 | -
5alpha-Dihydrodeoxycorticosterone:NADP+ 5-oxidoreductase | H+ + NADPH + DOC => NADP + Allopregnane-21-ol-3,20-dione | cytosol | 1.3.1.22, 1.3.1.4, 1.3.1.30 | EABAIN_02840 | -
3alpha,21-dihydroxy-5alpha-pregnan-20-one:NADP+ 3-oxidoreductase(A-specific) | H+ + NADPH + Allopregnane-21-ol-3,20-dione <=> NADP + 5-alpha-THDOC | cytosol | 1.1.1.213 | EABAIN_01540 | -
5alpha-pregnane-3alpha,20alpha-diol:NADP+ oxidoreductase(A-specific) | H+ + NADPH + Allopregnan-20alpha-ol-3-one <=> NADP + Allopregnane-3alpha,20alpha-diol | cytosol | 1.1.1.213 | EABAIN_01540 | -

Genes: EABAIN_02840, EABAIN_01540

Subsystem: allopregnanolone biosynthesis